Model Exported from COBRA Toolbox (sybirg/S12_gem): glycerol degradation to butanol
Organism: an organism or community that the file does not name
6 reactions and 7 genes.

1. glyceraldehyde-3-phosphate dehydrogenase;NAD-dependent glyceraldehyde-3-phosphate dehydrogenase;NAD+-dependent glyceraldehyde-3-phosphate dehydrogenase;glyceraldehyde 3-phosphate dehydrogenase
   D-glyceraldehyde 3-phosphate + NAD+ + phosphate <-> 3-phospho-D-glyceroyl-phosphate + NADH + H+  (unknownCompartment1)
   Genes: RPPX_RS18075

2. phosphoglycerate kinase;3-phosphoglycerate kinase
   ATP + 3-phospho-D-glycerate <-> ADP + 3-phospho-D-glyceroyl-phosphate  (unknownCompartment1)
   Genes: RPPX_RS11705

3. 2,3-bisphosphoglycerate-independent phosphoglycerate mutase;2,3-bisphosphoglycerate-dependent phosphoglycerate mutase;cofactor-independent phosphoglycerate mutase
   2-phospho-D-glycerate <-> 3-phospho-D-glycerate  (unknownCompartment1)
   Genes: RPPX_RS11245

4. enolase;phosphoglycerate enolase;phosphopyruvate hydratase
   2-phospho-D-glycerate <-> phosphoenolpyruvate + H2O  (unknownCompartment1)
   Genes: RPPX_RS15495

5. pyruvate kinase
   ADP + phosphoenolpyruvate + H+ -> ATP + pyruvate  (unknownCompartment1)
   Genes: RPPX_RS01615 or RPPX_RS14525

6. triose phosphate isomerase;D-glyceraldehyde-3-phosphate aldose-ketose-isomerase;triosephosphate isomerase;triose-phosphate isomerase
   D-glyceraldehyde 3-phosphate <-> glycerone phosphate  (unknownCompartment1)
   Genes: RPPX_RS13420